# Degradation of aromatic compounds - Enterobacter mori
KEGG pathway emor01220
Organism: Enterobacter mori (Prokaryotes > Bacteria > Enterobacteria > Enterobacter)
Projected from a reference pathway through KEGG orthologs, so not all of it need apply to this organism.
Class: Pathway map

## Homoprotocatechuate degradation, homoprotocatechuate => 2-oxohept-3-enedioate (module M00533, complete in this genome)
(1) 3,4-Dihydroxyphenylacetate => 2-Hydroxy-5-carboxymethylmuconate semialdehyde. 3,4-Dihydroxyphenylacetate + Oxygen <=> 2-Hydroxy-5-carboxymethylmuconate semialdehyde (R03303, EC 1.13.11.15). Catalysed by 3,4-dihydroxyphenylacetate 2,3-dioxygenase: hpaD (L6Y89_02830).
(2) 2-Hydroxy-5-carboxymethylmuconate semialdehyde => 5-Carboxymethyl-2-hydroxymuconate. 2-Hydroxy-5-carboxymethylmuconate semialdehyde + NAD+ + H2O <=> 5-Carboxymethyl-2-hydroxymuconate + NADH + H+ (R04418, EC 1.2.1.60). Catalysed by 5-carboxymethyl-2-hydroxymuconic-semialdehyde dehydrogenase: hpaE (L6Y89_02835).
(3) 5-Carboxymethyl-2-hydroxymuconate <=> 5-Carboxy-2-oxohept-3-enedioate (R04379, EC 5.3.3.10). Catalysed by 5-carboxymethyl-2-hydroxymuconate isomerase: L6Y89_02825.
(4) 5-Carboxy-2-oxohept-3-enedioate => 2-Hydroxyhepta-2,4-dienedioate. 5-Carboxy-2-oxohept-3-enedioate <=> 2-Hydroxyhepta-2,4-dienedioate + CO2 (R04380, EC 4.1.1.68). Catalysed by 5-oxopent-3-ene-1,2,5-tricarboxylate decarboxylase / 2-hydroxyhepta-2,4-diene-1,7-dioate isomerase: L6Y89_02840.
(5) 2-Hydroxyhepta-2,4-dienedioate => 2-Oxohept-3-enedioate. 2-Oxohept-3-enedioate <=> 2-Hydroxyhepta-2,4-dienedioate (R04134, EC 5.3.3.-). Catalysed by 5-oxopent-3-ene-1,2,5-tricarboxylate decarboxylase / 2-hydroxyhepta-2,4-diene-1,7-dioate isomerase: L6Y89_02840.

## Further reactions
2-Hydroxymuconate <=> gamma-Oxalocrotonate (R03966, EC 5.3.2.6). Catalysed by 4-oxalocrotonate tautomerase: pptA (L6Y89_11395).
Acetaldehyde => Acetyl-CoA. Acetaldehyde + CoA + NAD+ <=> Acetyl-CoA + NADH + H+ (R00228, EC 1.2.1.10). Catalysed by acetaldehyde dehydrogenase / alcohol dehydrogenase: adhE (L6Y89_12175).
2-Hydroxy-5-methyl-cis,cis-muconate <=> 2-Oxo-5-methyl-cis-muconate (R05389, EC 5.3.2.6). Catalysed by 4-oxalocrotonate tautomerase: pptA.
trans-Cinnamate => cis-3-(3-Carboxyethenyl)-3,5-cyclohexadiene-1,2-diol. trans-Cinnamate + Oxygen + NADH + H+ <=> cis-3-(3-Carboxyethenyl)-3,5-cyclohexadiene-1,2-diol + NAD+ (R06783, EC 1.14.12.19). Catalysed by 3-phenylpropionate/trans-cinnamate dioxygenase ferredoxin reductase component: L6Y89_18035.
Phenol => 4-Hydroxybenzoate. 4-Hydroxybenzoate <=> Phenol + CO2 (R01238, EC 4.1.1.61). Catalysed by vanillate/4-hydroxybenzoate decarboxylase subunit C: L6Y89_17125; flavin prenyltransferase: L6Y89_15315, L6Y89_17130; vanillate/4-hydroxybenzoate decarboxylase subunit D: L6Y89_17120.
4-Hydroxyphenylacetate => 3,4-Dihydroxyphenylacetate. 4-Hydroxyphenylacetate + Oxygen + NADH + H+ <=> 3,4-Dihydroxyphenylacetate + NAD+ + H2O (R02698, EC 1.14.14.9). Catalysed by 4-hydroxyphenylacetate 3-monooxygenase: hpaB (L6Y89_02800); flavin reductase (NADH): L6Y89_02795.
Phenylpropanoate => cis-3-(Carboxy-ethyl)-3,5-cyclo-hexadiene-1,2-diol. Phenylpropanoate + Oxygen + NADH + H+ <=> cis-3-(Carboxy-ethyl)-3,5-cyclo-hexadiene-1,2-diol + NAD+ (R06782, EC 1.14.12.19). Catalysed by 3-phenylpropionate/trans-cinnamate dioxygenase ferredoxin reductase component: L6Y89_18035.
1-Hydroxymethylnaphthalene => 1-Naphthaldehyde. 1-Hydroxymethylnaphthalene + NAD+ <=> 1-Naphthaldehyde + NADH + H+ (R06917, EC 1.1.1.1). Catalysed by alcohol dehydrogenase: fucO (L6Y89_21890); S-(hydroxymethyl)glutathione dehydrogenase / alcohol dehydrogenase: L6Y89_10490; acetaldehyde dehydrogenase / alcohol dehydrogenase: adhE; alcohol dehydrogenase, propanol-preferring: adhP (L6Y89_11165).
(2-Naphthyl)methanol => 2-Naphthaldehyde. (2-Naphthyl)methanol + NAD+ <=> 2-Naphthaldehyde + NADH + H+ (R06927, EC 1.1.1.1). Catalysed by alcohol dehydrogenase: fucO; S-(hydroxymethyl)glutathione dehydrogenase / alcohol dehydrogenase: L6Y89_10490; acetaldehyde dehydrogenase / alcohol dehydrogenase: adhE; alcohol dehydrogenase, propanol-preferring: adhP.

## Modules complete in this genome
Homoprotocatechuate degradation, homoprotocatechuate => 2-oxohept-3-enedioate (M00533)
